Pathway: Nitrogen cycle - Tessaracoccus palaemonis
KEGG pathway tej01310
Organism: Tessaracoccus palaemonis (Prokaryotes > Bacteria > Actinomycetota > Tessaracoccus)
The steps and any description are KEGG's general ones. This genome's genes are matched to them by orthology.
Only part of this genome's gene assignments is listed here.
Class: Pathway map

Dissimilatory nitrate reduction, nitrate => ammonia (module M00530, partly present)
1. Nitrate => Nitrite. Nitrite + Acceptor + H2O <=> Nitrate + Reduced acceptor (R00798, EC 1.7.99.-). Catalysed by nitrate reductase / nitrite oxidoreductase, alpha subunit: KDB89_11105; nitrate reductase / nitrite oxidoreductase, beta subunit: narH (KDB89_11100); nitrate reductase gamma subunit: narI (KDB89_11090). Alternatively: Nitrate + Hydroquinone <=> Nitrite + Quinone + H2O (R09497, EC 1.7.5.1). Catalysed by nitrate reductase / nitrite oxidoreductase, alpha subunit: KDB89_11105; nitrate reductase / nitrite oxidoreductase, beta subunit: narH; nitrate reductase gamma subunit: narI.
2. Nitrite => Ammonia. Reaction R00787 or R05712.
